Nucleotide Metabolism in an organism or community that the file does not name
Subsystem of R. opacus model A (LBLQMM/RhodococcusGSM), a genome-scale metabolic model of an organism or community that the file does not name. It holds 3 reactions and 3 genes.
The model file names no subsystems; reactions are grouped by the subsystem or pathway that their identifiers have in BiGG, VMH, KEGG or MetaCyc, so a group may be only a fragment of its pathway.

- AMP + Inorganic triphosphate ⇌ ADP + Diphosphate in the cytosol. Adenylate kinase (Inorganic triphosphate) (EC 2.7.4.3), encoded by WP_005239670.1.
- ATP + Ammonium + UTP → ADP + CTP + 2 H+ + Phosphate in the cytosol. CTP synthase  NH3 (EC 6.3.4.2), encoded by WP_025432832.1.
- H+ + H2O + 5-Methylcytosine ⇌ Ammonium + Thymine in the cytosol. 5-Methylcytosine aminohydrolase (EC 3.5.4.1), encoded by WP_025431681.1.

Genes: WP_005239670.1, WP_025432832.1, WP_025431681.1